A KEGG organism pathway
Organism: Pseudoalteromonas sp. Bsw20308 (Prokaryotes > Bacteria > other Gammaproteobacteria > Pseudoalteromonas)
Derived from the reference map by orthology, which does not show that the pathway is active here.

[Genes]
  D172_009125: DNA polymerase III subunit epsilon [K02342; EC 2.7.7.7]
  D172_014485: DNA polymerase III subunit epsilon [K02342; EC 2.7.7.7]
  D172_005970: DNA polymerase III subunit epsilon [K02342; EC 2.7.7.7]
  D172_006130: DNA polymerase III subunit epsilon [K02342; EC 2.7.7.7]
  dnaE (D172_012570): DNA polymerase III subunit alpha [K02337; EC 2.7.7.7]
  D172_011050: AAA family ATPase [K02343; EC 2.7.7.7]
  D172_007070: DNA polymerase III subunit delta' [K02341; EC 2.7.7.7]
  D172_012150: DNA polymerase III subunit delta [K02340; EC 2.7.7.7]
  D172_004005: DNA polymerase III subunit chi [K02339; EC 2.7.7.7]
  D172_000170: DNA polymerase III subunit beta [K02338; EC 2.7.7.7]
  D172_003945: replicative DNA helicase [K02314; EC 5.6.2.3]
  dnaG (D172_002170): DNA primase [K02316; EC 2.7.7.101]
  D172_015775: single-stranded DNA-binding protein [K03111]
  D172_006125: ribonuclease H [K03469; EC 3.1.26.4]
  rnhB (D172_012575): ribonuclease HII [K03470; EC 3.1.26.4]
  D172_016050: DNA polymerase I [K02335; EC 2.7.7.7]
  ligA (D172_011795): aromatic ring-opening dioxygenase LigA [K01972; EC 6.5.1.2]

This pathway is DNA replication - Pseudoalteromonas sp. Bsw20308.
KEGG pathway pbw03030
Class: Genetic Information Processing > Replication and repair
